One subsystem of filtered-Reactions.tbl (DriesClose/Validation-PaRMMoSaHN), a genome-scale metabolic model of an organism or community that the file does not name: 22 reactions and 2 genes.

- CoA + 3-Oxoadipyl-CoA -> Acetyl-CoA + Succinyl-CoA in the cytosol. Succinyl-CoA:acetyl-CoA C-acyltransferase (EC 2.3.1.9, 2.3.1.16), encoded by EABAIN_08110 or EABAIN_09725.
- Acetyl-CoA + Propionyl-CoA <-> CoA + 2-Methylacetoacetyl-CoA in the cytosol. acetyl-CoA:propanoyl-CoA 2-C-acetyltransferase (EC 2.3.1.9, 2.3.1.16), encoded by EABAIN_08110 or EABAIN_09725.
- Acetyl-CoA + Butyryl-CoA <-> CoA + 3-Oxohexanoyl-CoA in the cytosol. butanoyl-CoA:acetyl-CoA C-butanoyltransferase (EC 2.3.1.9, 2.3.1.16), encoded by EABAIN_08110 or EABAIN_09725.
- Acetyl-CoA + Octanoyl-CoA <-> CoA + 3-Oxodecanoyl-CoA in the cytosol. Octanoyl-CoA:acetyl-CoA C-acyltransferase (EC 2.3.1.9, 2.3.1.16), encoded by EABAIN_08110 or EABAIN_09725.
- Acetyl-CoA + Myristoyl-CoA <-> CoA + 3-Oxopalmitoyl-CoA in the cytosol. myristoyl-CoA:acetylCoA C-myristoyltransferase (EC 2.3.1.9, 2.3.1.16), encoded by EABAIN_08110 or EABAIN_09725.
- Acetyl-CoA + Decanoyl-CoA <-> CoA + 3-Oxododecanoyl-CoA in the cytosol. Decanoyl-CoA:acetyl-CoA C-acyltransferase (EC 2.3.1.9, 2.3.1.16), encoded by EABAIN_08110 or EABAIN_09725.
- Acetyl-CoA + Hexanoyl-CoA <-> CoA + 3-Oxooctanoyl-CoA in the cytosol. Hexanoyl-CoA:acetyl-CoA C-acyltransferase (EC 2.3.1.9, 2.3.1.16), encoded by EABAIN_08110 or EABAIN_09725.
- CoA + Benzoyl acetyl-CoA <-> H+ + Acetyl-CoA + Benzoyl-CoA in the cytosol. rxn03796 (EC 2.3.1.9, 2.3.1.16), encoded by EABAIN_08110 or EABAIN_09725.
- Acetyl-CoA + Acyl-CoA <-> CoA + 3-Oxoacyl-CoA in the cytosol. Acyl-CoA:acetyl-CoA C-acyltransferase (EC 2.3.1.9, 2.3.1.16), encoded by EABAIN_08110 or EABAIN_09725.
- Acetyl-CoA + Lauroyl-CoA <-> CoA + 3-Oxotetradecanoyl-CoA in the cytosol. Lauroyl-CoA:acetyl-CoA C-acyltransferase (EC 2.3.1.9, 2.3.1.16), encoded by EABAIN_08110 or EABAIN_09725.
- Acetyl-CoA + OPC6-CoA <-> CoA + 3-Oxo-OPC8-CoA in the cytosol. rxn07681 (EC 2.3.1.9, 2.3.1.16), encoded by EABAIN_08110 or EABAIN_09725.
- Acetyl-CoA + OPC4-CoA <-> CoA + 3-Oxo-OPC6-CoA in the cytosol. rxn07685 (EC 2.3.1.9, 2.3.1.16), encoded by EABAIN_08110 or EABAIN_09725.
- Acetyl-CoA + (+)-7-Isojasmonic acid CoA <-> CoA + 3-Oxo-OPC4-CoA in the cytosol. rxn07689 (EC 2.3.1.9, 2.3.1.16), encoded by EABAIN_08110 or EABAIN_09725.
- Acetyl-CoA + (4Z,7Z,10Z,13Z,16Z,19Z)-Docosahexaenoyl-CoA <-> CoA + (6Z,9Z,12Z,15Z,18Z,21Z)-3-Oxotetracosahexa-6,9,12,15,18,21-enoyl-CoA in the cytosol. rxn07727 (EC 2.3.1.9, 2.3.1.16), encoded by EABAIN_08110 or EABAIN_09725.
- Acetyl-CoA + (4Z,7Z,10Z,13Z,16Z)-Docosapentaenoyl-CoA <-> CoA + (6Z,9Z,12Z,15Z,18Z)-3-Oxotetracosapenta-6,9,12,15,18-enoyl-CoA in the cytosol. rxn07743 (EC 2.3.1.9, 2.3.1.16), encoded by EABAIN_08110 or EABAIN_09725.
- CoA + 7-Methyl-3-oxo-6-octenoyl-CoA <-> Acetyl-CoA + 5-Methylhex-4-enoyl-CoA in the cytosol. 7-methyl-3-oxo-6-octenoyl-CoA:acetyl-CoA C-acyltransferase (EC 2.3.1.9, 2.3.1.16), encoded by EABAIN_08110 or EABAIN_09725.
- CoA + 5-Methyl-3-oxo-4-hexenoyl-CoA <-> H+ + Acetyl-CoA + Dimethylacryloyl-CoA in the cytosol. 3-methylcrotonyl-CoA:acetyl-CoA C-acyltransferase (EC 2.3.1.9, 2.3.1.16), encoded by EABAIN_08110 or EABAIN_09725.
- CoA + 3-Oxostearoyl-CoA -> H+ + Acetyl-CoA + Palmitoyl-CoA in the cytosol. 3-ketoacyl-CoA thiolase (EC 2.3.1.9, 2.3.1.16), encoded by EABAIN_08110 or EABAIN_09725.
- Propionyl-CoA + Choloyl-CoA <-> CoA + 3alpha,7alpha,12alpha-Trihydroxy-5beta-24-oxocholestanoyl-CoA in the cytosol. 3alpha,7alpha,12alpha-trihydroxy-5beta-cholanoyl-CoA:propanoyl-CoA C-acyltransferase (EC 2.3.1.176, 2.3.1.154), encoded by EABAIN_09725.
- CoA + 3alpha,7alpha-Dihydroxy-5beta-24-oxocholestanoyl-CoA -> Propionyl-CoA + Chenodeoxyglycocholoyl-CoA in the cytosol. acetyl-CoA C-acyltransferase, putative / 3-ketoacyl-CoA thiolase, putative (EC 2.3.1.9, 2.3.1.16), encoded by EABAIN_08110 or EABAIN_09725.
- Propionyl-CoA + 4,8,12-Trimethyltridecanoyl-CoA <-> CoA + 3-Oxopristanoyl-CoA in the cytosol. 4,8,12-Trimethyltridecanoyl-CoA:propanoyl-CoA C2-4,8,12-trimethyltridecanoyltransferase (EC 2.3.1.176, 2.3.1.154), encoded by EABAIN_09725.
- Propionyl-CoA + Chenodeoxycholoyl-CoA <-> CoA + 3alpha,7alpha-Dihydroxy-5beta-24-oxocholestanoyl-CoA in the cytosol. Propanoyl-CoA:acetyl-CoA C-acyltransferase (EC 2.3.1.176, 2.3.1.154), encoded by EABAIN_09725.

Subsystem: cholesterol degradation to androstenedione II (cholesterol dehydrogenase)